PHAs Metabolism in an organism or community that the file does not name
Subsystem of SRR9275086.asm1 (Gibbons-Lab/2021_microbiome_course_data), a genome-scale metabolic model of an organism or community that the file does not name. It holds 68 reactions and 2 genes.
The model file names no subsystems; reactions are grouped by the subsystem or pathway that their identifiers have in BiGG, VMH, KEGG or MetaCyc, so a group may be only a fragment of its pathway.

1. 3R  3 Hydroxyacyl CoANADP oxidoreductase, EC 1.1.1.36
   3-Oxodecanoyl-CoA + H+ + Nicotinamide adenine dinucleotide phosphate - reduced <-> (R)-Hydroxydecanoyl-CoA + Nicotinamide adenine dinucleotide phosphate  (cytosol)
   Genes: k141_48_57

2. R hydroxy acyl CoA thioesterase  C100
   (R)-Hydroxydecanoyl-CoA + H2O -> 3 hydroxydecanoic acid + Coenzyme A + H+  (cytosol)
   Genes: k141_47_416

3. R 3 Hydroxyacid Acyl CoA Synthetase  C100
   3 hydroxydecanoic acid + ATP + Coenzyme A -> (R)-Hydroxydecanoyl-CoA + AMP + Diphosphate  (cytosol)

4. R  Hydroxyacyl CoANADP oxidoreductase
   3-Oxododecanoyl-CoA + H+ + Nicotinamide adenine dinucleotide phosphate - reduced <-> (R)-3-Hydroxydodecanoyl-CoA + Nicotinamide adenine dinucleotide phosphate  (cytosol)
   Genes: k141_48_57

5. R hydroxy acyl CoA thioesterase  C120
   (R)-3-Hydroxydodecanoyl-CoA + H2O -> 3 Hydroxydodecanoic acid + Coenzyme A + H+  (cytosol)
   Genes: k141_47_416

6. R 3 Hydroxyacid Acyl CoA Synthetase  C120
   3 Hydroxydodecanoic acid + ATP + Coenzyme A -> (R)-3-Hydroxydodecanoyl-CoA + AMP + Diphosphate  (cytosol)

7. R  Hydroxyacyl CoANADP oxidoreductase
   3 oxo 5Z dodedecenyl CoA + H+ + Nicotinamide adenine dinucleotide phosphate - reduced <-> (R)-Hydroxydodecanoyl-5-en-CoA + Nicotinamide adenine dinucleotide phosphate  (cytosol)
   Genes: k141_48_57

8. R hydroxy acyl CoA thioesterase  C121
   (R)-Hydroxydodecanoyl-5-en-CoA + H2O -> 3 Hydroxydodecanoic 5 en acid + Coenzyme A + H+  (cytosol)
   Genes: k141_47_416

9. R 3 Hydroxyacid Acyl CoA Synthetase  C121
   3 Hydroxydodecanoic 5 en acid + ATP + Coenzyme A -> (R)-Hydroxydodecanoyl-5-en-CoA + AMP + Diphosphate  (cytosol)

10. R  Hydroxyacyl CoANADP oxidoreductase
   3 oxo 6Z dodedecenyl CoA + H+ + Nicotinamide adenine dinucleotide phosphate - reduced <-> 3 hydroxy 6Z dodedecenyl CoA + Nicotinamide adenine dinucleotide phosphate  (cytosol)
   Genes: k141_48_57

11. R hydroxy acyl CoA thioesterase  C121d6
   3 hydroxy 6Z dodedecenyl CoA + H2O -> 3 Hydroxydodecanoic 6 en acid + Coenzyme A + H+  (cytosol)
   Genes: k141_47_416

12. R 3 Hydroxyacid Acyl CoA Synthetase  C121d6
   3 Hydroxydodecanoic 6 en acid + ATP + Coenzyme A -> 3 hydroxy 6Z dodedecenyl CoA + AMP + Diphosphate  (cytosol)

13. 3R  3 Hydroxyacyl CoANADP oxidoreductase, EC 1.1.1.36
   3-Oxotetradecanoyl-CoA + H+ + Nicotinamide adenine dinucleotide phosphate - reduced <-> (R)-3-hydroxytetradecanoyl-coa + Nicotinamide adenine dinucleotide phosphate  (cytosol)
   Genes: k141_48_57

14. R hydroxy acyl CoA thioesterase  C140
   (R)-3-hydroxytetradecanoyl-coa + H2O -> 3 Hydroxytetradecanoic acid + Coenzyme A + H+  (cytosol)
   Genes: k141_47_416

15. R 3 Hydroxyacid Acyl CoA Synthetase  C140
   3 Hydroxytetradecanoic acid + ATP + Coenzyme A -> (R)-3-hydroxytetradecanoyl-coa + AMP + Diphosphate  (cytosol)

16. R  Hydroxyacyl CoANADP oxidoreductase
   3 oxo 5Z tetradecenyl CoA + H+ + Nicotinamide adenine dinucleotide phosphate - reduced <-> 3 hydroxy 5Z tetradecenyl CoA + Nicotinamide adenine dinucleotide phosphate  (cytosol)
   Genes: k141_48_57

17. R hydroxy acyl CoA thioesterase  C141
   3 hydroxy 5Z tetradecenyl CoA + H2O -> 3 hydroxy 5Z tetradecenic acid + Coenzyme A + H+  (cytosol)
   Genes: k141_47_416

18. R 3 Hydroxyacid Acyl CoA Synthetase  C141
   3 hydroxy 5Z tetradecenic acid + ATP + Coenzyme A -> 3 hydroxy 5Z tetradecenyl CoA + AMP + Diphosphate  (cytosol)

19. R  Hydroxyacyl CoANADP oxidoreductase
   3 oxo 7Z tetradecenyl CoA + H+ + Nicotinamide adenine dinucleotide phosphate - reduced <-> (R)-3-hydroxy-cis-myristol-7-eoyl-CoA + Nicotinamide adenine dinucleotide phosphate  (cytosol)
   Genes: k141_48_57

20. R hydroxy acyl CoA thioesterase  C141
   (R)-3-hydroxy-cis-myristol-7-eoyl-CoA + H2O -> 3 hydroxy cis myristol 7 en + Coenzyme A + H+  (cytosol)
   Genes: k141_47_416

21. R 3 Hydroxyacid Acyl CoA Synthetase  C141
   3 hydroxy cis myristol 7 en + ATP + Coenzyme A -> (R)-3-hydroxy-cis-myristol-7-eoyl-CoA + AMP + Diphosphate  (cytosol)

22. R  Hydroxyacyl CoANADP oxidoreductase
   3 oxo 5Z 8Z tetradec dienyl CoA + H+ + Nicotinamide adenine dinucleotide phosphate - reduced <-> 3 hydroxy 5Z 8Z tetradecedienyl CoA + Nicotinamide adenine dinucleotide phosphate  (cytosol)
   Genes: k141_48_57

23. R hydroxy acyl CoA thioesterase  C142
   3 hydroxy 5Z 8Z tetradecedienyl CoA + H2O -> 3 hydroxy 5Z 8Z tetradecedienic acid + Coenzyme A + H+  (cytosol)
   Genes: k141_47_416

24. R 3 Hydroxyacid Acyl CoA Synthetase  C142
   3 hydroxy 5Z 8Z tetradecedienic acid + ATP + Coenzyme A -> 3 hydroxy 5Z 8Z tetradecedienyl CoA + AMP + Diphosphate  (cytosol)

25. 3R  3 Hydroxyacyl CoANADP oxidoreductase, EC 1.1.1.36
   3-Oxohexanoyl-CoA + H+ + Nicotinamide adenine dinucleotide phosphate - reduced <-> (R)-Hydroxyhexanoyl-CoA + Nicotinamide adenine dinucleotide phosphate  (cytosol)
   Genes: k141_48_57

26. R hydroxy acyl CoA thioesterase  C60
   (R)-Hydroxyhexanoyl-CoA + H2O -> 3 hydroxyhexanoic acid + Coenzyme A + H+  (cytosol)
   Genes: k141_47_416

27. R 3 Hydroxyacid Acyl CoA Synthetase  C60
   3 hydroxyhexanoic acid + ATP + Coenzyme A -> (R)-Hydroxyhexanoyl-CoA + AMP + Diphosphate  (cytosol)

28. 3R  3 Hydroxyacyl CoANADP oxidoreductase
   3 oxoheptanoyl CoA + H+ + Nicotinamide adenine dinucleotide phosphate - reduced <-> 3 Hydroxyheptanoyl CoA + Nicotinamide adenine dinucleotide phosphate  (cytosol)
   Genes: k141_48_57

29. R hydroxy acyl CoA thioesterase  C70
   3 Hydroxyheptanoyl CoA + H2O -> 3 hydroxyheptanoic acid + Coenzyme A + H+  (cytosol)
   Genes: k141_47_416

30. R 3 Hydroxyacid Acyl CoA Synthetase  C70
   3 hydroxyheptanoic acid + ATP + Coenzyme A -> 3 Hydroxyheptanoyl CoA + AMP + Diphosphate  (cytosol)

31. 3R  3 Hydroxyacyl CoANADP oxidoreductase, EC 1.1.1.36
   3-Oxooctanoyl-CoA + H+ + Nicotinamide adenine dinucleotide phosphate - reduced <-> (R)-Hydroxyoctanoyl-CoA + Nicotinamide adenine dinucleotide phosphate  (cytosol)
   Genes: k141_48_57

32. R hydroxy acyl CoA thioesterase  C80
   (R)-Hydroxyoctanoyl-CoA + H2O -> 3 hydroxyoctanoic acid + Coenzyme A + H+  (cytosol)
   Genes: k141_47_416

33. 3R  3 Hydroxyacyl CoANADP oxidoreductase
   3 Oxononanoyl CoA + H+ + Nicotinamide adenine dinucleotide phosphate - reduced <-> 3 Hydroxynonanoyl CoA + Nicotinamide adenine dinucleotide phosphate  (cytosol)
   Genes: k141_48_57

34. R hydroxy acyl CoA thioesterase  C90
   3 Hydroxynonanoyl CoA + H2O -> 3 hydroxynonanoic acid + Coenzyme A + H+  (cytosol)
   Genes: k141_47_416

35. R 3 Hydroxyacid Acyl CoA Synthetase  C90
   3 hydroxynonanoic acid + ATP + Coenzyme A -> 3 Hydroxynonanoyl CoA + AMP + Diphosphate  (cytosol)

36. R  Hydroxyacyl CoANADP oxidoreductase
   3 Oxophenyldecanoyl CoA + H+ + Nicotinamide adenine dinucleotide phosphate - reduced <-> 3 Hydroxyphenyldecanoyl CoA + Nicotinamide adenine dinucleotide phosphate  (cytosol)
   Genes: k141_48_57

37. R hydroxy phenyl acyl CoA thioesterase  Phenyl C100
   3 Hydroxyphenyldecanoyl CoA + H2O -> 3 Hydroxy 10 phenyldecanoic acid + Coenzyme A + H+  (cytosol)
   Genes: k141_47_416

38. R 3 Hydroxyacid Acyl CoA Synthetase  Phenyl C100
   3 Hydroxy 10 phenyldecanoic acid + ATP + Coenzyme A -> 3 Hydroxyphenyldecanoyl CoA + AMP + Diphosphate  (cytosol)

39. R  Hydroxyacyl CoANADP oxidoreductase
   3 Oxophenylbutanoyl CoA + H+ + Nicotinamide adenine dinucleotide phosphate - reduced <-> 3 Hydroxyphenylbutanoyl CoA + Nicotinamide adenine dinucleotide phosphate  (cytosol)
   Genes: k141_48_57

40. R hydroxy phenyl acyl CoA thioesterase  Phenyl C40
   3 Hydroxyphenylbutanoyl CoA + H2O -> 3 Hydroxyphenylbutanoic acid + Coenzyme A + H+  (cytosol)
   Genes: k141_47_416

41. R 3 Hydroxyacid Acyl CoA Synthetase  Phenyl C40
   3 Hydroxyphenylbutanoic acid + ATP + Coenzyme A -> 3 Hydroxyphenylbutanoyl CoA + AMP + Diphosphate  (cytosol)

42. R  Hydroxyacyl CoANADP oxidoreductase
   3 Oxophenylpentanoyl CoA + H+ + Nicotinamide adenine dinucleotide phosphate - reduced <-> 3 Hydroxyphenylpentanoyl CoA + Nicotinamide adenine dinucleotide phosphate  (cytosol)
   Genes: k141_48_57

43. R hydroxy phenyl acyl CoA thioesterase  Phenyl C50
   3 Hydroxyphenylpentanoyl CoA + H2O -> 3 Hydroxy 5 phenylpentanoic acic + Coenzyme A + H+  (cytosol)
   Genes: k141_47_416

44. R 3 Hydroxyacid Acyl CoA Synthetase  Phenyl C50
   3 Hydroxy 5 phenylpentanoic acic + ATP + Coenzyme A -> 3 Hydroxyphenylpentanoyl CoA + AMP + Diphosphate  (cytosol)

45. R  Hydroxyacyl CoANADP oxidoreductase
   3 Oxophenylhexanoyl CoA + H+ + Nicotinamide adenine dinucleotide phosphate - reduced <-> 3 Hydroxyphenylhexanoyl CoA + Nicotinamide adenine dinucleotide phosphate  (cytosol)
   Genes: k141_48_57

46. R hydroxy phenyl acyl CoA thioesterase  Phenyl C60
   3 Hydroxyphenylhexanoyl CoA + H2O -> 3 Hydroxy 6 phenylhexanoic acid + Coenzyme A + H+  (cytosol)
   Genes: k141_47_416

47. R 3 Hydroxyacid Acyl CoA Synthetase  Phenyl C60
   3 Hydroxy 6 phenylhexanoic acid + ATP + Coenzyme A -> 3 Hydroxyphenylhexanoyl CoA + AMP + Diphosphate  (cytosol)

48. R  Hydroxyacyl CoANADP oxidoreductase
   3 Oxophenylheptanoyl CoA + H+ + Nicotinamide adenine dinucleotide phosphate - reduced <-> 3 Hydroxyphenylheptanoyl CoA + Nicotinamide adenine dinucleotide phosphate  (cytosol)
   Genes: k141_48_57

49. R hydroxy phenyl acyl CoA thioesterase  Phenyl C70
   3 Hydroxyphenylheptanoyl CoA + H2O -> 3 Hydroxy 7 phenylheptanoic acid + Coenzyme A + H+  (cytosol)
   Genes: k141_47_416

50. R 3 Hydroxyacid Acyl CoA Synthetase  Phenyl C70
   3 Hydroxy 7 phenylheptanoic acid + ATP + Coenzyme A -> 3 Hydroxyphenylheptanoyl CoA + AMP + Diphosphate  (cytosol)

51. R  Hydroxyacyl CoANADP oxidoreductase
   3 Oxophenyloctanoyl CoA + H+ + Nicotinamide adenine dinucleotide phosphate - reduced <-> 3 Hydroxyphenyloctanoyl CoA + Nicotinamide adenine dinucleotide phosphate  (cytosol)
   Genes: k141_48_57

52. R hydroxy phenyl acyl CoA thioesterase  Phenyl C80
   3 Hydroxyphenyloctanoyl CoA + H2O -> 3 Hydroxy 8 phenyloctanoic acid + Coenzyme A + H+  (cytosol)
   Genes: k141_47_416

53. R 3 Hydroxyacid Acyl CoA Synthetase  Phenyl C80
   3 Hydroxy 8 phenyloctanoic acid + ATP + Coenzyme A -> 3 Hydroxyphenyloctanoyl CoA + AMP + Diphosphate  (cytosol)

54. R  Hydroxyacyl CoANADP oxidoreductase
   3 Oxophenylnonanoyl CoA + H+ + Nicotinamide adenine dinucleotide phosphate - reduced <-> 3 Hydroxyphenylnonanoyl CoA + Nicotinamide adenine dinucleotide phosphate  (cytosol)
   Genes: k141_48_57

55. R hydroxy phenyl acyl CoA thioesterase  Phenyl C90
   3 Hydroxyphenylnonanoyl CoA + H2O -> 3 Hydroxy 9 phenylnonanoic acid + Coenzyme A + H+  (cytosol)
   Genes: k141_47_416

56. R 3 Hydroxyacid Acyl CoA Synthetase  Phenyl C90
   3 Hydroxy 9 phenylnonanoic acid + ATP + Coenzyme A -> 3 Hydroxyphenylnonanoyl CoA + AMP + Diphosphate  (cytosol)

57. R  Hydroxyacyl CoANADP oxidoreductase
   3 Oxo 6 acetylthiohexanoyl CoA + H+ + Nicotinamide adenine dinucleotide phosphate - reduced <-> 3 Hydroxy 6 acetylthiohexanoyl CoA + Nicotinamide adenine dinucleotide phosphate  (cytosol)
   Genes: k141_48_57

58. R hydroxy acetylthio acyl CoA thioesterase  Acetylthio C60
   3 Hydroxy 6 acetylthiohexanoyl CoA + H2O -> 3 Hydroxy 6acetylthiohexanoic acid + Coenzyme A + H+  (cytosol)
   Genes: k141_47_416

59. R 3 Hydroxyacid Acyl CoA Synthetase  Acetylthio C60
   3 Hydroxy 6acetylthiohexanoic acid + ATP + Coenzyme A -> 3 Hydroxy 6 acetylthiohexanoyl CoA + AMP + Diphosphate  (cytosol)

60. R 3 Hydroxyacid Acyl CoA Synthetase  C101
   3 Hydroxy 4Z decenic acid + ATP + Coenzyme A -> 3 Hydroxy 4Z decenoyl CoA + AMP + Diphosphate  (cytosol)

61. 3 hydroxyacyl Coa dehydratase   R  3 hydroxy  4Z  decenyl CoA
   3 Hydroxy 4Z decenoyl CoA <-> 2 trans 4 cis decadienoyl CoA + H2O  (cytosol)

62. R hydroxy phenyl acyl CoA thioesterase  C101
   3 Hydroxy 4Z decenoyl CoA + H2O -> 3 Hydroxy 4Z decenic acid + Coenzyme A + H+  (cytosol)
   Genes: k141_47_416

63. R 3 Hydroxyacid Acyl CoA Synthetase  C160
   3 Hydroxyhexadecanoic acid + ATP + Coenzyme A -> 3 Hydroxyhexadecanoyl CoA + AMP + Diphosphate  (cytosol)

64. R hydroxy acyl CoA thioesterase  C160
   3 Hydroxyhexadecanoyl CoA + H2O -> 3 Hydroxyhexadecanoic acid + Coenzyme A + H+  (cytosol)
   Genes: k141_47_416

65. R 3 Hydroxyacid Acyl CoA Synthetase  C50
   3 Hydroxypentanoic acid + ATP + Coenzyme A -> 3 Hydroxpypentoyl CoA + AMP + Diphosphate  (cytosol)

66. R hydroxy acyl CoA thioesterase  C50
   3 Hydroxpypentoyl CoA + H2O -> 3 Hydroxypentanoic acid + Coenzyme A + H+  (cytosol)
   Genes: k141_47_416

67. R 3 Hydroxyacid Acyl CoA Synthetase  Acetylthio C40
   3 Hydroxy 4 acetylthiobutanoic acid + ATP + Coenzyme A -> 3 Hydroxy 4 acetylthiobutanyl CoA + AMP + Diphosphate  (cytosol)

68. R hydroxy acetylthio acyl CoA thioesterase  Acetylthio C40
   3 Hydroxy 4 acetylthiobutanyl CoA + H2O -> 3 Hydroxy 4 acetylthiobutanoic acid + Coenzyme A + H+  (cytosol)
   Genes: k141_47_416

Genes: k141_47_416, k141_48_57